4 hydroxyphenylacetate catabolism in Prevotella amnii DSM 23384 JCM 14753
Subsystem of EMBL GEMs Prevotella amnii DSM 23384 JCM 14753, a genome-scale metabolic model of Prevotella amnii DSM 23384 JCM 14753. It holds 6 reactions and 2 genes.
The model file names no subsystems; reactions are grouped by the subsystem or pathway that their identifiers have in BiGG, VMH, KEGG or MetaCyc, so a group may be only a fragment of its pathway.

reaction | equation | compartment | EC | gene rule | PMID
4 hydroxyphenylacetate 3 monooxygenase FADH2 | FADH2 + O2 + 4-Hydroxyphenylacetate → FAD + H2O + 3-4-Dihydroxyphenylacetate | cytosol | 1.14.14.9 | WP_019036457.1 | -
3 4 dihydroxyphenylacetate 2 3 dioxygenase | O2 + 3-4-Dihydroxyphenylacetate → H+ + 2-Hydroxy-5-carboxymethylmuconate-Semialdehyde | cytosol | 1.13.11.15 | - | -
5 carboxymethyl 2 hydroxymuconate delta isomerase | 5-Carboxymethyl-2-hydroxymuconate → 5-Carboxy-2-oxohept-3-enedioate | cytosol | 5.3.3.10 | - | -
5 carboxy 2 oxohept 3 enedioate decarboxylation | H+ + 5-Carboxy-2-oxohept-3-enedioate → CO2 + 2-Hydroxyhepta-2-4-dienedioate | cytosol | - | WP_019035831.1 | -
2hh24dd hydratase | H2O + 2-Hydroxyhepta-2-4-dienedioate → 4-Hydroxy-2-ketopimelate | cytosol | - | - | -
4h2kpi Lyase | 4-Hydroxy-2-ketopimelate → Pyruvate + Succinic semialdehyde | cytosol | 4.1.2.52 | - | -

Genes: WP_019036457.1, WP_019035831.1